Valine, leucine and isoleucine biosynthesis in an organism or community that the file does not name
Subsystem of iAN1128_hydrogen (SBGlab/PROMICON), a genome-scale metabolic model of an organism or community that the file does not name. It holds 12 reactions and 11 genes.
The model file names no subsystems; reactions are grouped by the subsystem or pathway that their identifiers have in BiGG, VMH, KEGG or MetaCyc, so a group may be only a fragment of its pathway.

- (S)-2-Aceto-2-hydroxybutanoate ⇌ (R)-3-Hydroxy-3-methyl-2-oxopentanoate in the cytosol. (S)-2-Aceto-2-hydroxybutanoateNADP+ oxidoreductase (isomerizing), encoded by RPA2035.
- NADP + (R)-2,3-Dihydroxy-3-methylpentanoate ⇌ NADPH + (R)-3-Hydroxy-3-methyl-2-oxopentanoate + H in the cytosol. (R)-2,3-Dihydroxy-3-methylpentanoateNADP+ oxidoreductase, encoded by RPA2035.
- NADP + (R)-2,3-Dihydroxy-3-methylbutanoate ⇌ NADPH + 2-Oxo-3-hydroxyisovalerate + H in the cytosol. (R)-2,3-Dihydroxy-3-methylbutanoateNADP+ oxidoreductase, encoded by RPA2035.
- (R)-2,3-Dihydroxy-3-methylpentanoate → (S)-3-Methyl-2-oxopentanoicacid + H2O in the cytosol. (R)-2,3-Dihydroxy-3-methylpentanoate hydro-lyase, encoded by RPA1463 or RPA2155 or RPA2341 or RPA3472.
- (R)-2,3-Dihydroxy-3-methylbutanoate ⇌ 3-Methyl-2-oxobutanoicacid + H2O in the cytosol. (R)-2,3-Dihydroxy-3-methylbutanoate hydro-lyase, encoded by RPA1463 or RPA2155 or RPA2341 or RPA3472.
- Acetyl-CoA + 3-Methyl-2-oxobutanoicacid + H2O → CoA + (2S)-2-Isopropylmalate + H in the cytosol. 3-Carboxy-3-hydroxy-4-methylpentanoate 3-methyl-2-oxobutanoate-lyase, encoded by RPA2000 or RPA2046 or RPA4665.
- (2S)-2-Isopropylmalate ⇌ 2-Isopropylmaleate + H2O in the cytosol. 2-Isopropylmalate hydro-lyase, encoded by RPA0235 and RPA0240.
- (2R,3S)-3-Isopropylmalate ⇌ 2-Isopropylmaleate + H2O in the cytosol. 3-Isopropylmalate hydro-lyase, encoded by RPA0235 and RPA0240.
- NAD + (2R,3S)-3-Isopropylmalate ⇌ NADH + (2S)-2-Isopropyl-3-oxosuccinate + H in the cytosol. 3-IsopropylmalateNAD+ oxidoreductase, encoded by RPA0227.
- (2S)-2-Isopropyl-3-oxosuccinate + H → 4-Methyl-2-oxopentanoate + CO2 in the cytosol. 2-Oxo-4-methyl-3-carboxypentanoate decarboxylation, no gene assigned.
- D-erythro-3-Methylmalate ⇌ Citraconate + H2O in the cytosol. (R)-2-Methylmalate hydro-lyase (2-methylmaleate-forming), encoded by RPA0235 and RPA0240.
- D-Citramalate ⇌ Citraconate + H2O in the cytosol. (R)-2-Methylmalate hydro-lyase (2-methylmaleate-forming), encoded by RPA0235 and RPA0240.